One subsystem of AGORA 1.03 Bacteroides plebeius M12, DSM 17135, a genome-scale metabolic model of Bacteroides plebeius M12, DSM 17135: 15 reactions and 18 genes.

1. Carbamoyl-Phosphate Synthase (Glutamine-Hydrolysing), EC 6.3.5.5
   2 ATP + L-glutamine + H2O + Bicarbonate -> 2 ADP + Carbamoyl phosphate + L-glutamate(1-) + 2 H+ + phosphate  (cytosol)
   Genes: 484018.6.peg.1063 or (484018.6.peg.3069 and 484018.6.peg.3070)

2. aspartate carbamoyltransferase, EC 2.1.3.2
   L-aspartate(1-) + Carbamoyl phosphate -> N-Carbamoyl-L-aspartate + H+ + phosphate  (cytosol)
   Genes: 484018.6.peg.1466

3. Dihydroorotase, EC 3.5.2.3
   (S)-dihydroorotate + H2O <-> N-Carbamoyl-L-aspartate + H+  (cytosol)
   Genes: 484018.6.peg.1824

4. CTP Synthase (Glutamine), EC 6.3.4.2
   ATP + L-glutamine + H2O + UTP -> ADP + CTP + L-glutamate(1-) + 2 H+ + phosphate  (cytosol)
   Genes: 484018.6.peg.1457

5. dihydoorotic acid dehydrogenase (quinone8)
   (S)-dihydroorotate + Ubiquinone-8 -> Orotate + Ubiquinol-8  (cytosol)
   Genes: 484018.6.peg.1428 or (484018.6.peg.312 and 484018.6.peg.313)

6. Orotidine-5-phosphate pyrophosphate phosphoribosyltransferase
   Orotate + 5-Phospho-alpha-D-ribose 1-diphosphate -> Orotidine 5-phosphate + Diphosphate  (cytosol)
   Genes: 484018.6.peg.825

7. Orotidine-5-Phosphate Decarboxylase, EC 4.1.1.23
   H+ + Orotidine 5-phosphate -> CO2 + UMP  (cytosol)
   Genes: 484018.6.peg.2812

8. dihydroorotic acid (menaquinone-8)
   (S)-dihydroorotate + Menaquinone 8 -> Menaquinol 8 + Orotate  (cytosol)
   Genes: 484018.6.peg.312 and 484018.6.peg.313

9. Fumarate dependent DHORD, EC 1.3.98.1
   (S)-dihydroorotate + Fumarate -> Orotate + Succinate  (cytosol)
   Genes: 484018.6.peg.1428

10. (S)-Dihydroorotateoxygen oxidoreductase, EC 1.3.99.11
   (S)-dihydroorotate + O2 -> Hydrogen peroxide + Orotate  (cytosol)
   Genes: 484018.6.peg.1428 or (484018.6.peg.312 and 484018.6.peg.313)

11. Uridine Kinase (ATP:Uridine), EC 2.7.1.213, 2.7.1.48
   ATP + Uridine -> ADP + H+ + UMP  (cytosol)
   Genes: 484018.6.peg.2034 or 484018.6.peg.3296

12. uridine kinase (GTP:Uridine), EC 2.7.1.48
   GTP + Uridine -> GDP + H+ + UMP  (cytosol)
   Genes: 484018.6.peg.2034 or 484018.6.peg.3296

13. Urik3, EC 2.7.1.48
   ITP(3-) + Uridine -> H+ + IDP(3-) + UMP  (cytosol)
   Genes: 484018.6.peg.2034 or 484018.6.peg.3296

14. uridine kinase (dTTP:Uridine)
   dTTP + Uridine -> dTDP + H+ + UMP  (cytosol)

15. yUMP synthetase
   alpha-D-Ribose 5-phosphate + uracil <-> H2O + Pseudouridine 5-phosphate  (cytosol)
   Genes: (484018.6.peg.2072 and 484018.6.peg.3330 and 484018.6.peg.584) or (484018.6.peg.2720 and 484018.6.peg.998)

Subsystem: Pyrimidine synthesis